1841133.4 (emmamglass/bacterialvaginosis_interactions): Reactions with no subsystem
Organism: Gardnerella sp. 26-12
85 reactions and 39 genes.
Identifiers like gva:HMPREF0424_0609 are KEGG genes, often of other species, which seem to stand in for this genome's matching genes.

- Starch ⇌ Dextrin in the cytosol. Alpha-Amylase, Amy3, Putative / 1,4-Alpha-D-Glucan Glucanohydrolase, Putative (EC 3.2.1.1), encoded by gva:HMPREF0424_0609 or gva:HMPREF0424_1294.
- Base Q + tRNA guanine ⇌ tRNA queuine + Guanine in the cytosol. tRNA-guanine:queuine tRNA-ribosyltransferase (EC 2.4.2.29), encoded by gva:HMPREF0424_1343.
- Adenylylselenate + ATP ⇌ 3'-Phosphoadenylylselenate + ADP + H+ in the cytosol. ATP:adenylylsulfate 3'-phosphotransferase (EC 2.7.1.25), encoded by abq:ABAZ39_06030 or pcay:FRD00_13355 or azt:TSH58p_03810 or rpe:RPE_1761 or pmob:HG718_01310.
- H2S2O3 + O-Acetyl-L-serine + trdrd ⇌ Acetate + Sulfite + L-Cysteine + trdox + H+ in the cytosol. O3-Acetyl-L-serine acetate-lyase (adding hydrogen sulfide) (EC 2.5.1.47, 2.5.1.49), encoded by gvg:HMPREF0421_21031 or gva:HMPREF0424_0640 or pfla:Pflav_073950.
- Citrate ⇌ Acetate + Oxaloacetate in the cytosol. Citrate Oxaloacetate-Lyase (Forming Acetate From The Pro-S Carboxymethyl Group Of Citrate) (EC 4.1.3.6), no gene assigned.
- 3 H2O + NADP + H2S ⇌ NADPH + 5 H+ + Sulfite in the cytosol. Hydrogen Sulfide Nadp Oxidoreductase, no gene assigned.
- 0.05 L-Histidine + 0.5 L-Alanine + 0.25 L-Arginine + 0.5 L-Asparagine + 0.5 L-Aspartate + 0.05 L-Cysteine + 0.25 L-Glutamine + 0.5 L-Glutamate + 0.5 Glycine + 0.5 L-Isoleucine + 0.5 L-Leucine + 0.5 L-Lysine + 0.25 L-Methionine + 0.5 L-Phenylalanine + 0.25 L-Proline + 0.5 L-Serine + 0.5 L-Threonine + 0.05 L-Tryptophan + 0.25 L-Tyrosine + 0.5 L-Valine + H2O + 20 ATP → Protein biosynthesis + 20 ADP + 20 Phosphate in the cytosol. Protein biosynthesis, no gene assigned.
- 0.4 Protein biosynthesis + 0.15 RNA transcription + 0.05 DNA replication + 0.05 Lipid + 0.2 Cell Wall polymer + 0.2 Cofactor Pool + 20 H2O + 20 ATP → Biomass + 20 ADP + 20 Phosphate in the cytosol. Biomass Reaction, no gene assigned.
- Monocarboxylic acid amide + H2O ⇌ Carboxylic acid + NH3 in the cytosol. Monocarboxylic acid amide amidohydrolase (EC 3.5.1.4), encoded by lagg:B0E33_10030.
- Cyanoglycoside + H2O ⇌ Cyanohydrin + D-Glucose in the cytosol. Cyanoglycoside glucohydrolase (EC 3.2.1.21), encoded by now:GBF35_11770 or noa:BKM31_32915.
- Galactose + D-Glucose → LACT + H2O in the cytosol. B-Galactosidase (EC 3.2.1.108, 3.2.1.23), encoded by bbf:BBB_0459.
- 2 GTP ⇌ cdiGMP + 2 PPi + 2 H+ in the cytosol. Pled (EC 2.7.7.65), encoded by bmx:BMS_2753 or mbu:Mbur_1899 or cpaf:C6V80_04745 or gba:J421_2715 or pcay:FRD00_28285 or wsu:WS0344.
- ATP + D-Fructose ⇌ D-fructose-6-phosphate + ADP + H+ in the cytosol. Fructokinase (EC 2.7.1.1, 2.7.1.4), encoded by gva:HMPREF0424_0462.
- UDP-L-arabinofuranose ⇌ UDP-L-arabinose in the cytosol. Os03g0599800 protein (EC 5.4.99.30), encoded by gva:HMPREF0424_1179 or lacy:A4V08_23345.
- Selenomethionine + H2O + ATP ⇌ Se-Adenosylselenomethionine + Phosphate + PPi + H+ in the cytosol. Atp:L-Selenomethione S-Adenosyltransferase (EC 2.5.1.6), encoded by gva:HMPREF0424_0913 or geq:CG018_04705.
- N-Acetylmuramoyl-Ala + H2O ⇌ N-Acetyl-D-muramoate + L-Alanine in the cytosol. N-Acetylmuramoyl-Ala amidohydrolase (EC 3.5.1.28), encoded by lagl:BEN83_03485 or aur:HMPREF9243_1865 or cth:Cthe_0605.
- Pyruvate + Ornithine ⇌ L-Alanine + L-Glutamate5-semialdehyde in the cytosol. Ornithine Ketoacid Aminotransferase (EC 2.6.1.13), no gene assigned.
- L-met-L-ala + H2O ⇌ L-Alanine + L-Methionine in the cytosol. aminopeptidase (met-ala), no gene assigned.
- L-ala-L-leu + H2O ⇌ L-Alanine + L-Leucine in the cytosol. aminopeptidase (ala-leu), no gene assigned.
- L-ala-L-his + H2O ⇌ L-Alanine + L-Histidine in the cytosol. aminopeptidase (ala-his), no gene assigned.
- L-ala-L-gln + H2O ⇌ L-Alanine + L-Glutamine in the cytosol. aminopeptidase (ala-gln), no gene assigned.
- NADP + 6-O-phosphonato-alpha-D-glucopyranose ⇌ NADPH + H+ + 6-phospho-D-glucono-1-5-lactone in the cytosol. Glucose 6-Phosphate Dehydrogenase (G6P-A) (EC 1.1.1.49), encoded by gva:HMPREF0424_0185.
- 14 Farnesylfarnesylgeraniol + 37 1-4-Dihydroxy-2-naphthoate ⇌ 47 2dmmq7 + 27 CO2 + 14 PPi + 135 H+ in the cytosol. R05617_c, encoded by gva:HMPREF0424_0615.
- tRNA with a 3' cytidine + CTP ⇌ tRNA with a 3' CC + PPi + H+ in the cytosol. CTP:tRNA cytidylyltransferase (EC 2.7.7.72), encoded by chu:CHU_2535.
- tRNA with a 3' CC + ATP ⇌ tRNA with a 3' CCA end + PPi + H+ in the cytosol. ATP:tRNA adenylyltransferase (EC 2.7.7.72), encoded by chu:CHU_2535.
- dTDPglucose ⇌ dTDP-galactose in the cytosol. dTDPglucose 4-epimerase (EC 5.1.3.2), encoded by gva:HMPREF0424_1119.
- N-Acetyl-beta-D-glucosamine + ATP ⇌ 2-acetamido-2-deoxy-1-O-phosphonato-alpha-D-glucopyranose + ADP + H+ in the cytosol. ATP:N-acetyl-D-glucosamine 1-phosphotransferase (EC 2.7.1.162), encoded by mro:MROS_1678.
- ATP + H2CO3 + Holo-[carboxylase] ⇌ Carboxybiotin-carboxyl-carrier protein + ADP + Phosphate + H+ in the cytosol. biotin carboxylase (EC 6.3.4.14), encoded by gva:HMPREF0424_1199.
- 2-Hydroxyethyl-ThPP + Pyruvate ⇌ (2S)-2-hydroxy-2-methyl-3-oxobutanoate + TPP in the cytosol. (S)-2-Acetolactate pyruvate-lyase (carboxylating) (EC 2.2.1.6), encoded by gva:HMPREF0424_1043.
- 2-Oxobutyrate + 2-Hydroxyethyl-ThPP ⇌ 2-Aceto-2-hydroxybutanoate + TPP in the cytosol. (S)-2-Aceto-2-hydroxybutanoate pyruvate-lyase (carboxylating) (EC 2.2.1.6), encoded by gva:HMPREF0424_1043.
- Pyruvate + 2-Hydroxyethyl-ThPP ⇌ TPP + ALCTT in the cytosol. 2-Acetolactate pyruvate-lyase (carboxylating) (EC 2.2.1.6), encoded by gva:HMPREF0424_1043.
- ADP + GTP + H+ ⇌ H2O + Phosphate + AppppA in the cytosol. 5',5'''-P-1,P-4-tetraphosphate phosphorylase, no gene assigned.
- ProtoporphyrinogenIX ⇌ 6 H+ + Protoporphyrin in the cytosol. protoporphyrinogen oxidase anaerobic, no gene assigned.
- 3 O2 + 6 H+ + ProtoporphyrinogenIX ⇌ 6 H2O + Protoporphyrin in the cytosol. Protoporphyrinogen oxidase (EC 1.3.3.4), no gene assigned.
- FAD + L-Aspartate + Glycerone-phosphate → FADH2 + Quinolinate + 2 H2O + Phosphate + H+ in the cytosol. L-aspartate oxidase, no gene assigned.
- H+ + 5 PRPP + 3 Quinolinate → 6 PPi + 13 CO + 3 Nicotinate ribonucleotide in the cytosol. Nicotinate Nucleotide Pyrophosphate Phosphoribosyltransferase Carboxylating, no gene assigned.
- H2O + CoA → Adenosine 3-5-bisphosphate + 2 H+ + Phosphopantetheine in the cytosol. acyl carrier protein synthase, mitochondrial, no gene assigned.
- Adenosine 3-5-bisphosphate + H2O → Phosphate + AMP in the cytosol. 3'(2'),5'-BISPHOSPHATE-NUCLEOTIDASE-RXN (EC 3.1.3.7), encoded by kst:KSMBR1_2007 or dal:Dalk_2742 or gva:HMPREF0424_0442.
- Isopentenyldiphosphate + Farnesylfarnesylgeraniol → Solanesyl diphosphate + PPi + H+ in the cytosol. (E)-Octaprenyl-Diphosphate:Isopentenyl-Diphosphate Octaprenyltranstransferase (EC 2.5.1.-, 2.5.1.84, 2.5.1.85), no gene assigned.
- Isopentenyldiphosphate + Solanesyl diphosphate → PPi + H+ + (2E,6E,10E,14E,18E,22E,26E,30E,34E)-3,7,11,15,19,23,27,31,35,39-decamethyltetraconta-2,6,10,14,18,22,26,30,34,38-decaen-1-yl diphosphate in the cytosol. OPPSYN-RXN (EC 2.5.1.-), no gene assigned.
- (2E,6E,10E,14E,18E,22E,26E,30E,34E)-3,7,11,15,19,23,27,31,35,39-decamethyltetraconta-2,6,10,14,18,22,26,30,34,38-decaen-1-yl diphosphate + Isopentenyldiphosphate → PPi + H+ + Bactoprenyl diphosphate in the cytosol. undecaprenyl-diphosphate synthase, no gene assigned.
- (E,E,E,E,E,E,E,Z,Z) Decaprenyl diphosphate + Isopentenyldiphosphate ⇌ PPi + H+ + Bactoprenyl diphosphate in the cytosol. undecaprenyl-diphosphate synthase, no gene assigned.
- 0.5 CTP + 0.5 UTP + 2 ATP + 0.5 GTP + H2O → RNA transcription + 2 ADP + 2 Phosphate + PPi in the cytosol. RNA transcription, no gene assigned.
- ATP + UDP-MurNAc + L-alanine-D-glutamate-meso-2,6-diaminoheptanedioate-D-alanine ⇌ ADP + Phosphate + H+ + UDP-N-acetylmuramoyl-L-alanyl-D-gamma-glutamyl-meso-2,6-diaminopimelate-D-alanine in the cytosol. UDP-N-acetylmuramate:L-alanyl-gamma-D-glutamyl-meso-diaminopimelate-D-alanine ligase, no gene assigned.
- UDP-N-acetylmuramoyl-L-alanyl-D-gamma-glutamyl-meso-2,6-diaminopimelate-D-alanine + H2O ⇌ D-Alanine + UDP-N-acetylmuramoyl-L-alanyl-D-gamma-glutamyl-meso-2-6-diaminopimelate in the cytosol. UDP-N-acetylmuramoyl-L-alanyl-D-gamma-glutamyl-meso-2,6-diaminopimelate-D-alanine L,D-carboxypeptidase, no gene assigned.
- H+ + Glycerol-3-phosphate + Palmitoyl-CoA ⇌ 1-hexadecanoyl-sn-glycerol 3-phosphate + CoA in the cytosol. Glycerol-3-Phosphate: Acyl-Coa Acyltransferase (16:0) (EC 2.3.1.15), no gene assigned.
- Palmitoyl-CoA + 1-hexadecanoyl-sn-glycerol 3-phosphate ⇌ 1,2-dihexadecanoyl-sn-glycerol 3-phosphate + CoA in the cytosol. palmitoyl-1-acylglycerol-3-phosphate O-acyltransferase (EC 2.3.1.51), no gene assigned.
- CDP-1,2-dihexadecanoylglycerol + H2O ⇌ CMP + H+ + 1,2-dihexadecanoyl-sn-glycerol 3-phosphate in the cytosol. CDP-Diacylglycerol pyrophostatase (n-C16:0) (EC 3.6.1.26), no gene assigned.
- ATP + 1,2-Diacyl-sn-glycerol dihexadecanoyl ⇌ ADP + 1,2-dihexadecanoyl-sn-glycerol 3-phosphate in the cytosol. diacylglycerol kinase (n-C16:0) (EC 2.7.1.107), no gene assigned.
- H2O + ATP + 2 NAD + H2S + Dethiobiotin → 2 NADH + PPi + AMP + 3 H+ + BIOT in the cytosol. Biotin synthase, no gene assigned.
- 0.005 Mn2+ + 0.005 BIOT + 0.005 PAN + 0.005 Pyridoxol + 0.005 Folate + 0.005 Nicotinamide + 0.005 ABEE + 0.005 Riboflavin + 0.005 Thiamin + 0.005 Co2+ + 0.005 Mg + 0.005 Na+ + 0.005 Ca2+ + 0.005 Fe2+ + 0.005 K+ + 0.005 Cl- + 0.005 Acetyl-CoA + 0.0005 CoA + 0.0005 FAD + 0.005 NAD + 0.005 NADH + 0.005 NADP + 0.005 NADPH + 0.005 ATP + 0.005 ADP + 0.5 Phosphate + 0.005 PPi + 0.005 GTP + 0.005 GDP → Cofactor Pool in the cytosol. Cofactor Pool, no gene assigned.
- 1,2-Diacyl-sn-glycerol dihexadecanoyl + UDP-glucose ⇌ UDP + Monoglucosyl-1,2 dipalmitoylglycerol in the cytosol. palmitoyl-UDP-glucosyltransferase (monoglucosyl), no gene assigned.
- 0.005 Phosphatidylglycerophosphate ditetradecanoyl + 0.005 Phosphatidylglycerophosphate dihexadecanoyl + 0.005 Phosphatidylglycerol dioctadecanoyl + 0.005 Diglucosyl-1,2 dipalmitoylglycerol + 0.005 Diglucosyl-1,2 dimyristoylglycerol + 0.005 Monoglucosyl-1,2 dipalmitoylglycerol + 0.005 Monoglucosyl-1,2 dimyristoylglycerol → Lipid in the cytosol. Lipid composition, no gene assigned.
- UDP-glucose + Monoglucosyl-1,2 dipalmitoylglycerol ⇌ UDP + Diglucosyl-1,2 dipalmitoylglycerol in the cytosol. palmitoyl-UDP-glucosyltransferase (diglucosyl), no gene assigned.
- H2O [extracellular] + 2 K+ [extracellular] + ATP [cytosol] + 3 Na+ [extracellular] ⇌ 2 K+ [cytosol] + ADP [cytosol] + Phosphate [cytosol] + H+ [cytosol] + 3 Na+ [cytosol]. Sodium Pump (EC 3.6.3.9, 7.2.2.l), no gene assigned.
- ATP + CoA + tetracosanoate → Lignoceroyl-CoA + PPi + AMP + H+ in the cytosol. fatty-acid--CoA ligase (n-C24:0), peroxisomal, no gene assigned.
- 3 H2O + 3 NAD + 3 O2 + 3 CoA + Lignoceroyl-CoA ⇌ 3 NADH + 3 Acetyl-CoA + 3 H2O2 + 3 H+ + strcoa in the cytosol. fatty acid oxidation (tetradecansoyl-CoA), peroxisomal, no gene assigned.
- Tetradecenoyl-CoA + 6 H2O + 6 NAD + 5 O2 + 6 CoA ⇌ 6 NADH + 7 Acetyl-CoA + 5 H2O2 + 7 H+ in the cytosol. Fatty acid oxidation (double bond on odd num. carbon), peroxisomal, no gene assigned.
- Acetyl-CoA + Glycine + H2 → CoA + L-Threonine in the cytosol. Threonine dehydrogenase, no gene assigned.
- H+ + strcoa + 1-octadecanoyl-sn-glycerol 3-phosphate ⇌ CoA + 1,2-dioctadecanoyl-sn-glycerol 3-phosphate in the cytosol. stearoyl-1-acylglycerol-3-phosphate O-acyltransferase (EC 2.3.1.51), no gene assigned.
- cardiolipin tetraoctadecanoyl + H2O ⇌ 1,2-dioctadecanoyl-sn-glycerol 3-phosphate + Phosphatidylglycerol dioctadecanoyl in the cytosol. cardiolipin hydrolase (periplasm, n-C18:0), no gene assigned.
- 2 Phosphatidylglycerol dioctadecanoyl ⇌ cardiolipin tetraoctadecanoyl + Glycerol in the cytosol. cardiolipin synthase (periplasmic, n-C18:0), no gene assigned.
- L-Prolinylglycine + H2O → Glycine + 2 H+ + L-Proline in the cytosol. aminopeptidase (pro-gly) (EC 3.4.11.2), no gene assigned.
- H2O + 1.5 O2 + Phosphate + Pyruvate + H+ ⇌ CO2 + 2 H2O2 + Acetylphosphate in the cytosol. Pyruvate Oxidase (2), no gene assigned.
- Glycerol-3-phosphate + CDP-1,2-dihexadecanoylglycerol ⇌ CMP + Phosphatidylglycerophosphate dihexadecanoyl in the cytosol. Phosphatidylglycerol synthase (n-C16:0) (EC 2.7.8.5), no gene assigned.
- Undecaprenyl-diphospho-N-acetylmuramoyl-(N-acetylglucosamine)-L-alanyl-gamma-D-glutamyl-L-lysyl-D-alanyl-D-alanine + Undecaprenyl-diphospho-N-acetylmuramoyl--N-acetylglucosamine-L-ala-D-glu-meso-2-6-diaminopimeloyl-D-ala-D-ala + 4 ATP + H2O → generic peptidoglycan (mass) + Bactoprenyl diphosphate + 0.5 D-Alanine + 4 ADP + 4 Phosphate in the cytosol. Peptidoglycan synthesis, no gene assigned.
- 0.05 Teichoic acid + 1.5 generic peptidoglycan (mass) → Cell Wall polymer in the cytosol. Gram positive cell wall biosynthesis, no gene assigned.
- 1,2-Diacyl-sn-glycerol ditetradecanoyl + ATP ⇌ ADP + 1,2-ditetradecanoyl-sn-glycerol 3-phosphate in the cytosol. diacylglycerol kinase (n-C14:0) (EC 2.7.1.107), no gene assigned.
- Myristoyl-CoA + 1-tetradecanoyl-sn-glycerol 3-phosphate + H+ ⇌ 1,2-ditetradecanoyl-sn-glycerol 3-phosphate + CoA in the cytosol. myristoyl-1-acylglycerol-3-phosphate O-acyltransferase (EC 2.3.1.51), no gene assigned.
- CDP-1,2-ditetradecanoylglycerol + H2O ⇌ CMP + H+ + 1,2-ditetradecanoyl-sn-glycerol 3-phosphate in the cytosol. CDP-Diacylglycerol pyrophostatase (n-C14:0) (EC 3.6.1.26), no gene assigned.
- Glycerol-3-phosphate + Myristoyl-CoA ⇌ CoA + 1-tetradecanoyl-sn-glycerol 3-phosphate in the cytosol. myristoyl-glycerol-3-phosphate O-acyltransferase (EC 2.3.1.15), no gene assigned.
- Celloheptaose + Phosphate ⇌ Maltohexaose + Glucose-1-phosphate in the cytosol. rxn41610_c, no gene assigned.
- Maltopentaose + Phosphate ⇌ Maltotetraose + Glucose-1-phosphate in the cytosol. Maltodextrin phosphorylase (maltopentaose), no gene assigned.
- Phosphate + Maltohexaose ⇌ Glucose-1-phosphate + Maltopentaose in the cytosol. Maltodextrin phosphorylase (maltohexaose), no gene assigned.
- 3 H2O + 3 NADPH + Selenide ⇌ 3 NADP + 10 H+ + Selenite in the cytosol. Hydrogen selenide:NADP+ oxidoreductase (EC 1.8.1.2), no gene assigned.
- 3 H2O + Selenide + 6 Oxidizedferredoxin ⇌ 7 H+ + Selenite + 6 Reducedferredoxin in the cytosol. Hydrogen-sulfide:ferredoxin oxidoreductase (EC 1.8.7.1), no gene assigned.
- 7 Isopentenyldiphosphate + Farnesyldiphosphate ⇌ (E,E,E,E,E,E,E,Z,Z) Decaprenyl diphosphate + 7 PPi + 7 H+ in the cytosol. Decaprenyl diphosphate synthase, no gene assigned.
- NADPH + O2 + 2 H+ + Myristoyl-CoA ⇌ 2 H2O + NADP + Tetradecenoyl-CoA in the cytosol. Myristicoyl-CoA desaturase (n-C14:0CoA -> n-C14:1CoA), no gene assigned.
- 40 H2O + 40 ATP + N2 + 12 Reduced-ferredoxins ⇌ 40 ADP + 40 Phosphate + 2 NH3 + 26 H+ + 3 H2 + 12 Oxidized-ferredoxins in the cytosol. rxn41598_c (EC 1.18.6.2), no gene assigned.
- UTP + Sedoheptulose7-phosphate ⇌ UDP + H+ + Sedoheptulose 1,7-bisphosphate in the cytosol. UTP:Sedoheptulose 7-phosphate 1-phosphotransferase (EC 2.7.1.11), no gene assigned.
- dATP + 0.5 dCTP + TTP + 0.5 dGTP + 4 ATP + H2O → DNA replication + 4 ADP + 4 Phosphate + PPi in the cytosol. DNA replication, no gene assigned.
- CDP-1,2-ditetradecanoylglycerol + Glycerol-3-phosphate ⇌ CMP + Phosphatidylglycerophosphate ditetradecanoyl in the cytosol. Phosphatidylglycerol synthase (n-C14:0) (EC 2.7.8.5), no gene assigned.
- UDP-glucose + 1,2-Diacyl-sn-glycerol ditetradecanoyl ⇌ UDP + Monoglucosyl-1,2 dimyristoylglycerol in the cytosol. myristoyl-UDP-glucosyltransferase (monoglucosyl), no gene assigned.
- UDP-glucose + Monoglucosyl-1,2 dimyristoylglycerol ⇌ UDP + Diglucosyl-1,2 dimyristoylglycerol in the cytosol. myristoyl-UDP-glucosyltransferase (diglucosyl), no gene assigned.
- N-Acetyl-beta-D-mannosaminyl-1,4-N-acetyl-D- glucosaminyldiphosphoundecaprenol + CDPglycerol → CMP + Teichoic acid in the cytosol. Teichoic acid biosynthesis, no gene assigned.

Genes: gva:HMPREF0424_0609, gva:HMPREF0424_1294, gva:HMPREF0424_1343, abq:ABAZ39_06030, pcay:FRD00_13355, azt:TSH58p_03810, rpe:RPE_1761, pmob:HG718_01310, gvg:HMPREF0421_21031, gva:HMPREF0424_0640, pfla:Pflav_073950, lagg:B0E33_10030, now:GBF35_11770, noa:BKM31_32915, bmx:BMS_2753, mbu:Mbur_1899, cpaf:C6V80_04745, gba:J421_2715, pcay:FRD00_28285, wsu:WS0344, gva:HMPREF0424_0462, gva:HMPREF0424_1179, lacy:A4V08_23345, gva:HMPREF0424_0913, geq:CG018_04705, lagl:BEN83_03485, aur:HMPREF9243_1865, cth:Cthe_0605, gva:HMPREF0424_0185, gva:HMPREF0424_0615, kst:KSMBR1_2007, dal:Dalk_2742, gva:HMPREF0424_0442, chu:CHU_2535, gva:HMPREF0424_1119, mro:MROS_1678, gva:HMPREF0424_1199, gva:HMPREF0424_1043, bbf:BBB_0459